blankName (saracardoso/Metabolic_Models): Starch and sucrose metabolism
Organism: Homo sapiens
38 reactions and 31 genes.

reaction | equation | compartment | EC | gene rule | PMID
MAR04122 | H2O + 2 NAD+ + UDP-glucose => 3 H+ + 2 NADH + UDP-glucuronate | cytosol | 1.1.1.22 | UGDH | 9737970, 9850599
MAR04837 | H2O + trehalose => 2 glucose | extracellular | 3.2.1.28 | TREH or PGGHG | 5125320, 8222277, 8773341, 9427547 Closed in the default model.
MAR09727 | UDP-glucose => H+ + UDP + glycogen | cytosol | 2.4.1.11 | GYS1 or GYS2 or PPP1R3C or PPP1R3B | - Closed in the default model.
MAR08568 | H2O + maltodecaose => fructose + maltononaose | cytosol | 3.2.1.1 | LYZL1 or AMY1B or AMY1C or AMY1A or AMY2B or AMY2A | - Closed in the default model.
MAR08570 | 2 H2O + maltononaose => 2 fructose + maltoheptaose | cytosol | 3.2.1.1 | LYZL1 or AMY1B or AMY1C or AMY1A or AMY2B or AMY2A | - Closed in the default model.
MAR08572 | H2O + maltoheptaose => fructose + maltohexaose | cytosol | 3.2.1.1 | LYZL1 or AMY1B or AMY1C or AMY1A or AMY2B or AMY2A | - Closed in the default model.
MAR08574 | H2O + maltohexaose => fructose + maltopentaose | cytosol | 3.2.1.1 | LYZL1 or AMY1B or AMY1C or AMY1A or AMY2B or AMY2A | - Closed in the default model.
MAR08576 | H2O + maltopentaose => fructose + maltotetraose | cytosol | 3.2.1.1 | LYZL1 or AMY1B or AMY1C or AMY1A or AMY2B or AMY2A | - Closed in the default model.
MAR08578 | H2O + maltotetraose => fructose + maltotriose | cytosol | 3.2.1.1 | LYZL1 or AMY1B or AMY1C or AMY1A or AMY2B or AMY2A | -
MAR08591 | H2O + maltotriose => glucose + maltose | cytosol | 3.2.1.20 | GANC or MGAM | -
MAR08582 | H2O + maltose => 2 fructose | cytosol | 3.2.1.1 | LYZL1 or AMY1B or AMY1C or AMY1A or AMY2B or AMY2A | - Closed in the default model.
MAR08587 | H2O + maltose => 2 glucose | cytosol | 3.2.1.20 | GANC or MGAM | - Closed in the default model.
MAR08580 | H2O + maltotriose => fructose + maltose | cytosol | 3.2.1.1 | LYZL1 or AMY1B or AMY1C or AMY1A or AMY2B or AMY2A | - Closed in the default model.
MAR08569 | H2O + maltodecaose => glucose + maltononaose | extracellular | 3.2.1.1 | LYZL1 or AMY1B or AMY1C or AMY1A or AMY2B or AMY2A | - Closed in the default model.
MAR08571 | 2 H2O + maltononaose => 2 glucose + maltoheptaose | extracellular | 3.2.1.1 | LYZL1 or AMY1B or AMY1C or AMY1A or AMY2B or AMY2A | - Closed in the default model.
MAR08573 | H2O + maltoheptaose => glucose + maltohexaose | extracellular | 3.2.1.1 | LYZL1 or AMY1B or AMY1C or AMY1A or AMY2B or AMY2A | - Closed in the default model.
MAR08575 | H2O + maltohexaose => glucose + maltopentaose | extracellular | 3.2.1.1 | LYZL1 or AMY1B or AMY1C or AMY1A or AMY2B or AMY2A | - Closed in the default model.
MAR08577 | H2O + maltopentaose => glucose + maltotetraose | extracellular | 3.2.1.1 | LYZL1 or AMY1B or AMY1C or AMY1A or AMY2B or AMY2A | - Closed in the default model.
MAR08579 | H2O + maltotetraose => glucose + maltotriose | extracellular | 3.2.1.1 | LYZL1 or AMY1B or AMY1C or AMY1A or AMY2B or AMY2A | - Closed in the default model.
MAR08581 | H2O + maltotriose => glucose + maltose | extracellular | 3.2.1.1 | LYZL1 or AMY1B or AMY1C or AMY1A or AMY2B or AMY2A | - Closed in the default model.
MAR03989 | H2O + maltose => 2 glucose | extracellular | 3.2.1.20 | CAPN3 or GAA or GANC or MGAM | 1885588, 2141837, 3128290, 6362728, 7358666 Closed in the default model.
MAR08592 | H2O + maltotriose => glucose + maltose | lysosome | 3.2.1.20 | GAA | -
MAR08589 | H2O + maltose => 2 glucose | lysosome | 3.2.1.20 | GAA | -
MAR08583 | 8 H2O + starch structure 1 => 8 glucose + starch structure 2 | extracellular | 3.2.1.3 | MGAM | - Closed in the default model.
MAR08584 | H2O + starch structure 2 => glucose + maltose | extracellular | 3.2.1.10 | SI | - Closed in the default model.
MAR00072: Alpha-Amylase, Extracellular (Glygn2 -> Glygn4) | 8 H2O + glycogenin G4G7 => 8 glucose + Glycogen, Structure 4 (Glycogenin-1,6-{2[1,4-Glc], [1,4-Glc]}) | extracellular | 3.2.1.1 | (SLC7A9 and SLC3A1) or SLC3A2 or AMY1B or AMY1C or AMY1A or AMY2B or AMY2A | - Closed in the default model.
MAR01560: Oligo-1, 6-Glucosidase (Glygn4 -> Glygn5), Extracellular | H2O + Glycogen, Structure 4 (Glycogenin-1,6-{2[1,4-Glc], [1,4-Glc]}) => glucose + Glycogen, Structure 5 (Glycogenin-2[1,4-Glc]) | extracellular | 3.2.1.10 | SI | - Closed in the default model.
MAR01812: Alpha, Alpha-Trehalase | H2O + trehalose => 2 glucose | cytosol | 3.2.1.28 | TREH or PGGHG | - Closed in the default model.
MAR02021: UDPglucose Pyrophosphohydrolase | H2O + UDP-glucose => 2 H+ + UMP + glucose-1-phosphate | extracellular | 3.6.1.45 | ENPP3 or ENPP1 | 11579996, 11946484, 12429023, 12846830, 1315502, 2822037, 2848456, 3001038, 4403504, 7532398, 7860751, 8001561
MAR05395 | glycogenin + 8 UDP-glucose => glycogenin G8 + 8 H+ + 8 UDP | cytosol | 2.4.1.186 | GYG2 or GYG1 | 12133002, 4475632, 5810070
MAR05396 | glycogenin G8 + 3 UDP-glucose => glycogenin G11 + 3 H+ + 3 UDP | cytosol | 2.4.1.11 | GYG2 or GYS1 or GYS2 or GYG1 | 12133002, 4475632, 5810070
MAR05397 | glycogenin G11 => glycogenin G4G7 | cytosol | 2.4.1.18 | GBE1 | 12133002, 4475632, 5810070
MAR05398 | glycogenin G4G7 + 3 Pi => 3 glucose-1-phosphate + glycogenin G4G4 | cytosol | 2.4.1.1 | PYGM or PYGL or PYGB | 12133002, 4475632, 5810070
MAR08585 | 1,3-bisphospho-D-glycerate + glucose-1-phosphate => 3-phospho-D-glycerate + glucose-1,6-bisphosphate | cytosol | 2.7.1.106 | PGM2L1 | -
MAR05399 | glycogenin G4G4 => glycogenin G7G1 | cytosol | 2.4.1.25 | AGL | 12133002, 4475632, 5810070
MAR05400 | glycogenin G7G1 + H2O => glucose + glycogenin G7 | cytosol | 3.2.1.33 | AGL | 12133002, 4475632, 5810070
MAR05401 | glycogenin G7 + 7 Pi => 7 glucose-1-phosphate + glycogenin | cytosol | 2.4.1.1 | PYGM or PYGL or PYGB | 12133002, 4475632, 5810070
MAR01380: Glycogen Debranching Enzyme | glycogenin G4G4 + H2O => glucose + glycogenin G7 | cytosol | 3.2.1.33 | AGL | 1374391

Genes: CAPN3, GAA, GANC, MGAM, UGDH, TREH, PGGHG, GYG2, GYG1, GYS1, GYS2, PPP1R3C, PPP1R3B, GBE1, PYGM, PYGL, PYGB, AGL, LYZL1, AMY1B, AMY1C, AMY1A, AMY2B, AMY2A, SI, PGM2L1, SLC7A9, SLC3A1, SLC3A2, ENPP3, ENPP1